One subsystem of GCA_009680455.1 (dienerlab/2026_strain_course), a genome-scale metabolic model of an organism or community that the file does not name: 3 reactions and 4 genes.

1. LysW-gamma-L-alpha-aminoadipate 6-semialdehyde:NADP+ 6-oxidoreductase (phosphorylating), EC 1.2.1.103
   H+ + NADPH + C-terminal-L-glutamyl-gamma-L-alpha-aminoadipate 6-phosphate(4-) -> Phosphate + NADP + C-terminal-L-glutamyl-gamma-L-alpha-aminoadipate semialdehyde(2-)  (cytosol)
   Genes: WKRD01000010_1_2

2. LysW-gamma-L-lysine:2-oxoglutarate 6-aminotransferase, EC 2.6.1.118
   L-Glutamate + C-terminal-L-glutamyl-gamma-L-alpha-aminoadipate semialdehyde(2-) <-> 2-Oxoglutarate + C-terminal-gamma-L-glutamyl-L-lysine group  (cytosol)
   Genes: WKRD01000010_1_5

3. L-2-Aminoadipate:2-oxoglutarate aminotransferase, EC 2.6.1.39
   2-Oxoglutarate + L-2-Aminoadipate <-> L-Glutamate + 2-Oxoadipate  (cytosol)
   Genes: WKRD01000001_1_242 or WKRD01000008_1_121
   KEGG R01939; MetaNetX MNXR95160

Subsystem: L-lysine biosynthesis V